Fatty acid biosynthesis in Limosilactobacillus ingluviei
Subsystem of Limosilactobacillus_ingluviei_MAG_02_testmultiplegenomes (TheMEMOLab/SalmonMicrobialGenomeAtlas_SMGA), a genome-scale metabolic model of Limosilactobacillus ingluviei. It holds 35 reactions and 11 genes.
The model file names no subsystems; reactions are grouped by the subsystem or pathway that their identifiers have in BiGG, VMH, KEGG or MetaCyc, so a group may be only a fragment of its pathway.

- ATP + Bicarbonate + Acetyl-CoA => H+ + ADP + Phosphate + Malonyl CoA in the cytosol. Acetyl CoA carbon dioxide ligase ADP forming (EC 6.4.1.2), encoded by Limosilactobacillus_ingluviei_MAG_02__testmultiplegenomes.RAST.CDS.17.
- H+ + Malonyl CoA + ACP <=> CoA + Malonyl-[acyl-carrier protein] in the cytosol. Malonyl CoA acyl carrier protein S malonyltransferase (EC 2.3.1.39, 2.3.1.85, 2.3.1.86), encoded by (Limosilactobacillus_ingluviei_MAG_02__testmultiplegenomes.RAST.CDS.423 or Limosilactobacillus_ingluviei_MAG_02__testmultiplegenomes.RAST.CDS.253) or Limosilactobacillus_ingluviei_MAG_02__testmultiplegenomes.RAST.CDS.424.
- Octanoyl-ACP (n-C8:0ACP) + Malonyl-[acyl-carrier protein] => CO2 + 3 Oxodecanoyl acyl carrier protein + ACP in the cytosol. Octanoyl acyl carrier protein malonyl acyl carrier protein C acyltransferase decarboxylating (EC 2.3.1.179, 2.3.1.180, 2.3.1.41), encoded by Limosilactobacillus_ingluviei_MAG_02__testmultiplegenomes.RAST.CDS.426.
- NADP+ + 3R 3 Hydroxydecanoyl acyl carrier protein <=> H+ + NADPH + 3 Oxodecanoyl acyl carrier protein in the cytosol. 3R 3 Hydroxydecanoyl acyl carrier protein NADP plus oxidoreductase (EC 1.1.1.100, 2.3.1.85, 2.3.1.86), encoded by Limosilactobacillus_ingluviei_MAG_02__testmultiplegenomes.RAST.CDS.425 or Limosilactobacillus_ingluviei_MAG_02__testmultiplegenomes.RAST.CDS.303.
- Acetyl-CoA + ACP <=> CoA + Acetyl-ACP in the cytosol. acetyl CoA acyl carrier protein S acetyltransferase (EC 2.3.1.179, 2.3.1.180, 2.3.1.38), encoded by Limosilactobacillus_ingluviei_MAG_02__testmultiplegenomes.RAST.CDS.423 or Limosilactobacillus_ingluviei_MAG_02__testmultiplegenomes.RAST.CDS.253.
- Malonyl-[acyl-carrier protein] + Acetyl-ACP => CO2 + Acetoacetyl-ACP + ACP in the cytosol. Acyl acyl carrier protein malonyl acyl carrier protein C acyltransferase decarboxylating (EC 2.3.1.179, 2.3.1.180, 2.3.1.41), encoded by Limosilactobacillus_ingluviei_MAG_02__testmultiplegenomes.RAST.CDS.426.
- H+ + CoA + Palmitoyl-ACP (n-C16:0ACP) <=> ACP + Palmitoyl-CoA (n-C16:0CoA) in the cytosol. Acyl carrier protein acetyltransferase, encoded by Limosilactobacillus_ingluviei_MAG_02__testmultiplegenomes.RAST.CDS.424.
- NADP+ + 3R 3 Hydroxybutanoyl acyl carrier protein <=> NADPH + Acetoacetyl-ACP in the cytosol. 3R 3 Hydroxybutanoyl acyl carrier protein NADP plus oxidoreductase (EC 1.1.1.100, 2.3.1.85, 2.3.1.86), encoded by Limosilactobacillus_ingluviei_MAG_02__testmultiplegenomes.RAST.CDS.425 or Limosilactobacillus_ingluviei_MAG_02__testmultiplegenomes.RAST.CDS.303.
- Myristoyl-ACP (n-C14:0ACP) + Malonyl-[acyl-carrier protein] => CO2 + 3 Oxohexadecanoyl acp + ACP in the cytosol. Tetradecanoyl acyl carrier protein malonyl acyl carrier protein C acyltransferase decarboxylating (EC 2.3.1.179, 2.3.1.180, 2.3.1.41), encoded by Limosilactobacillus_ingluviei_MAG_02__testmultiplegenomes.RAST.CDS.426.
- NADP+ + 3R 3 Hydroxypalmitoyl acyl carrier protein <=> NADPH + 3 Oxohexadecanoyl acp in the cytosol. 3R 3 Hydroxypalmitoyl acyl carrier protein NADP plus oxidoreductase (EC 1.1.1.100, 2.3.1.85, 2.3.1.86), encoded by Limosilactobacillus_ingluviei_MAG_02__testmultiplegenomes.RAST.CDS.425 or Limosilactobacillus_ingluviei_MAG_02__testmultiplegenomes.RAST.CDS.303.
- Dodecanoyl-ACP (n-C12:0ACP) + Malonyl-[acyl-carrier protein] => CO2 + 3 Oxotetradecanoyl acyl carrier protein + ACP in the cytosol. dodecanoyl acyl carrier protein malonyl acyl carrier protein C acyltransferase decarboxylating (EC 2.3.1.179, 2.3.1.180, 2.3.1.41), encoded by Limosilactobacillus_ingluviei_MAG_02__testmultiplegenomes.RAST.CDS.426.
- NADP+ + (R)-3-Hydroxytetradecanoyl-[acyl-carrier protein] <=> NADPH + 3 Oxotetradecanoyl acyl carrier protein in the cytosol. 3R 3 Hydroxytetradecanoyl acyl carrier protein NADP plus oxidoreductase (EC 1.1.1.100, 2.3.1.85, 2.3.1.86), encoded by Limosilactobacillus_ingluviei_MAG_02__testmultiplegenomes.RAST.CDS.425 or Limosilactobacillus_ingluviei_MAG_02__testmultiplegenomes.RAST.CDS.303.
- Butyryl-ACP (n-C4:0ACP) + Malonyl-[acyl-carrier protein] => CO2 + 3 Oxohexanoyl acyl carrier protein + ACP in the cytosol. butyryl acyl carrier protein malonyl acyl carrier protein C acyltransferase decarboxylating (EC 2.3.1.179, 2.3.1.180, 2.3.1.41), encoded by Limosilactobacillus_ingluviei_MAG_02__testmultiplegenomes.RAST.CDS.426.
- NADP+ + 3 Hydroxyhexanoyl acp <=> NADPH + 3 Oxohexanoyl acyl carrier protein in the cytosol. 3R 3 Hydroxyhexanoyl acyl carrier protein NADP plus oxidoreductase (EC 1.1.1.100, 2.3.1.85, 2.3.1.86), encoded by Limosilactobacillus_ingluviei_MAG_02__testmultiplegenomes.RAST.CDS.425 or Limosilactobacillus_ingluviei_MAG_02__testmultiplegenomes.RAST.CDS.303.
- Decanoyl-ACP (n-C10:0ACP) + Malonyl-[acyl-carrier protein] => CO2 + 3 Oxododecanoyl acyl carrier protein + ACP in the cytosol. Decanoyl acyl carrier protein malonyl acyl carrier protein C acyltransferase decarboxylating (EC 2.3.1.179, 2.3.1.180, 2.3.1.41), encoded by Limosilactobacillus_ingluviei_MAG_02__testmultiplegenomes.RAST.CDS.426.
- NADP+ + 3 Hydroxydodecanoyl acyl carrier protein <=> NADPH + 3 Oxododecanoyl acyl carrier protein in the cytosol. 3R 3 Hydroxydodecanoyl acyl carrier protein NADP plus oxidoreductase (EC 1.1.1.100, 2.3.1.85, 2.3.1.86), encoded by Limosilactobacillus_ingluviei_MAG_02__testmultiplegenomes.RAST.CDS.425 or Limosilactobacillus_ingluviei_MAG_02__testmultiplegenomes.RAST.CDS.303.
- H+ + Hexanoyl-ACP (n-C6:0ACP) + Malonyl-[acyl-carrier protein] => CO2 + 3 Oxooctanoyl acyl carrier protein + ACP in the cytosol. hexanoyl acyl carrier protein malonyl acyl carrier protein C acyltransferase decarboxylating (EC 2.3.1.179, 2.3.1.180, 2.3.1.41), encoded by Limosilactobacillus_ingluviei_MAG_02__testmultiplegenomes.RAST.CDS.426.
- NADP+ + 3 Hydroxyoctanoyl acyl carrier protein <=> H+ + NADPH + 3 Oxooctanoyl acyl carrier protein in the cytosol. 3R 3 Hydroxyoctanoyl acyl carrier protein NADP plus oxidoreductase (EC 1.1.1.100, 2.3.1.85, 2.3.1.86), encoded by Limosilactobacillus_ingluviei_MAG_02__testmultiplegenomes.RAST.CDS.425 or Limosilactobacillus_ingluviei_MAG_02__testmultiplegenomes.RAST.CDS.303.
- Acetyl-CoA + Malonyl-[acyl-carrier protein] => CO2 + CoA + Acetoacetyl-ACP in the cytosol. FabH (EC 2.3.1.180), encoded by Limosilactobacillus_ingluviei_MAG_02__testmultiplegenomes.RAST.CDS.422.
- 2 H+ + NADH + Trans-Tetradec-2-enoyl-[acyl-carrier protein] => NAD+ + Myristoyl-ACP (n-C14:0ACP) in the cytosol. Tetradecanoyl acyl carrier protein malonyl CoA C acyltransferasedecarboxylating oxoacyl and enoyl reducing (EC 1.3.1.9, 2.3.1.86), encoded by Limosilactobacillus_ingluviei_MAG_02__testmultiplegenomes.RAST.CDS.18.
- 2 H+ + NADH + Trans Dec 2 enoyl acyl carrier protein => NAD+ + Decanoyl-ACP (n-C10:0ACP) in the cytosol. Decanoyl acyl carrier protein malonyl CoA C acyltransferasedecarboxylating oxoacyl and enoyl reducing (EC 1.3.1.9, 2.3.1.86), encoded by Limosilactobacillus_ingluviei_MAG_02__testmultiplegenomes.RAST.CDS.18.
- H2O + Decanoyl-ACP (n-C10:0ACP) => H+ + ACP + Decanoate (n-C10:0) in the cytosol. R08158 (EC 3.1.2.-, 3.1.2.14), encoded by Limosilactobacillus_ingluviei_MAG_02__testmultiplegenomes.RAST.CDS.551.
- 3R 3 Hydroxybutanoyl acyl carrier protein <=> H2O + But-2-enoyl-[acyl-carrier protein] in the cytosol. 3R 3 Hydroxybutanoyl acyl carrier protein hydro lyase (EC 4.2.1.58), encoded by Limosilactobacillus_ingluviei_MAG_02__testmultiplegenomes.RAST.CDS.420.
- 2 H+ + NADH + But-2-enoyl-[acyl-carrier protein] => NAD+ + Butyryl-ACP (n-C4:0ACP) in the cytosol. Butyryl acyl carrier protein malonyl CoA C acyltransferasedecarboxylating oxoacyl and enoyl reducing (EC 1.3.1.9, 2.3.1.86), encoded by Limosilactobacillus_ingluviei_MAG_02__testmultiplegenomes.RAST.CDS.18.
- 3 Hydroxyhexanoyl acp <=> H2O + Trans Hex 2 enoyl acp in the cytosol. 3R 3 Hydroxybutanoyl acyl carrier protein hydro lyase (EC 2.3.1.85, 2.3.1.86, 4.2.1.58), encoded by Limosilactobacillus_ingluviei_MAG_02__testmultiplegenomes.RAST.CDS.420.
- H+ + NADH + Trans Hex 2 enoyl acp => NAD+ + Hexanoyl-ACP (n-C6:0ACP) in the cytosol. Hexanoyl acyl carrier protein malonyl CoA C acyltransferasedecarboxylating oxoacyl and enoyl reducing (EC 1.3.1.9, 2.3.1.86), encoded by Limosilactobacillus_ingluviei_MAG_02__testmultiplegenomes.RAST.CDS.18.
- 3 Hydroxydodecanoyl acyl carrier protein <=> H2O + Trans Dodec 2 enoyl acyl carrier protein in the cytosol. 3R 3 Hydroxybutanoyl acyl carrier protein hydro lyase (EC 2.3.1.85, 2.3.1.86, 4.2.1.58), encoded by Limosilactobacillus_ingluviei_MAG_02__testmultiplegenomes.RAST.CDS.420.
- 2 H+ + NADH + Trans Dodec 2 enoyl acyl carrier protein => NAD+ + Dodecanoyl-ACP (n-C12:0ACP) in the cytosol. Dodecanoyl acyl carrier protein malonyl CoA C acyltransferasedecarboxylating oxoacyl and enoyl reducing (EC 1.3.1.9, 2.3.1.86), encoded by Limosilactobacillus_ingluviei_MAG_02__testmultiplegenomes.RAST.CDS.18.
- H2O + Dodecanoyl-ACP (n-C12:0ACP) => H+ + ACP + Dodecanoate (n-C12:0) in the cytosol. Dodecanoyl acyl carrier protein hydrolase (EC 3.1.2.14, 3.1.2.21), encoded by Limosilactobacillus_ingluviei_MAG_02__testmultiplegenomes.RAST.CDS.551.
- 3R 3 Hydroxypalmitoyl acyl carrier protein <=> H2O + Trans-Hexadec-2-enoyl-[acyl-carrier protein] in the cytosol. 3R 3 Hydroxypalmitoyl acyl carrier protein hydro lyase (EC 2.3.1.85, 2.3.1.86, 4.2.1.61), encoded by Limosilactobacillus_ingluviei_MAG_02__testmultiplegenomes.RAST.CDS.420.
- H+ + NADH + Trans-Hexadec-2-enoyl-[acyl-carrier protein] => NAD+ + Palmitoyl-ACP (n-C16:0ACP) in the cytosol. Hexadecanoyl acyl carrier protein malonyl CoA C acyltransferasedecarboxylating oxoacyl and enoyl reducing (EC 1.3.1.9, 2.3.1.86), encoded by Limosilactobacillus_ingluviei_MAG_02__testmultiplegenomes.RAST.CDS.18.
- H2O + Palmitoyl-ACP (n-C16:0ACP) => ACP + Hexadecanoate (n-C16:0) in the cytosol. Oleoyl acyl carrier protein hydrolase (EC 2.3.1.85, 3.1.2.14), encoded by Limosilactobacillus_ingluviei_MAG_02__testmultiplegenomes.RAST.CDS.551.
- 3 Hydroxyoctanoyl acyl carrier protein <=> H2O + Trans Oct 2 enoyl acp in the cytosol. 3R 3 Hydroxybutanoyl acyl carrier protein hydro lyase (EC 2.3.1.85, 2.3.1.86, 4.2.1.58), encoded by Limosilactobacillus_ingluviei_MAG_02__testmultiplegenomes.RAST.CDS.420.
- H+ + NADH + Trans Oct 2 enoyl acp => NAD+ + Octanoyl-ACP (n-C8:0ACP) in the cytosol. Octanoyl acyl carrier protein malonyl CoA C acyltransferasedecarboxylating oxoacyl and enoyl reducing (EC 1.3.1.9, 2.3.1.86), encoded by Limosilactobacillus_ingluviei_MAG_02__testmultiplegenomes.RAST.CDS.18.
- H2O + Octanoyl-ACP (n-C8:0ACP) => H+ + ACP + Octanoate (n-C8:0) in the cytosol. R08157 (EC 3.1.2.-, 3.1.2.14), encoded by Limosilactobacillus_ingluviei_MAG_02__testmultiplegenomes.RAST.CDS.551.

Genes: Limosilactobacillus_ingluviei_MAG_02__testmultiplegenomes.RAST.CDS.17, Limosilactobacillus_ingluviei_MAG_02__testmultiplegenomes.RAST.CDS.18, Limosilactobacillus_ingluviei_MAG_02__testmultiplegenomes.RAST.CDS.420, Limosilactobacillus_ingluviei_MAG_02__testmultiplegenomes.RAST.CDS.425, Limosilactobacillus_ingluviei_MAG_02__testmultiplegenomes.RAST.CDS.303, Limosilactobacillus_ingluviei_MAG_02__testmultiplegenomes.RAST.CDS.426, Limosilactobacillus_ingluviei_MAG_02__testmultiplegenomes.RAST.CDS.423, Limosilactobacillus_ingluviei_MAG_02__testmultiplegenomes.RAST.CDS.253, Limosilactobacillus_ingluviei_MAG_02__testmultiplegenomes.RAST.CDS.424, Limosilactobacillus_ingluviei_MAG_02__testmultiplegenomes.RAST.CDS.551, Limosilactobacillus_ingluviei_MAG_02__testmultiplegenomes.RAST.CDS.422